A KEGG organism pathway
Organism: Streptococcus agalactiae A909 (serotype Ia) (Prokaryotes > Bacteria > Bacilli > Streptococcus)
The steps and any description are KEGG's general ones. This genome's genes are matched to them by orthology.

## Reaction sequence 1
1. Acetyl-[acyl-carrier protein] + Malonyl-[acyl-carrier protein] => Acetoacetyl-[acp]. Acetyl-[acyl-carrier protein] + Malonyl-[acyl-carrier protein] <=> Acetoacetyl-[acp] + CO2 + Acyl-carrier protein (R04355, EC 2.3.1.179). Catalysed by 3-oxoacyl-[acyl-carrier-protein] synthase II: fabF (SAK_0423).
2. Acetoacetyl-[acp] => (3R)-3-Hydroxybutanoyl-[acyl-carrier protein]. (3R)-3-Hydroxybutanoyl-[acyl-carrier protein] + NADP+ <=> Acetoacetyl-[acp] + NADPH + H+ (R04533, EC 1.1.1.100). Catalysed by 3-oxoacyl-[acyl-carrier protein] reductase: fabG (SAK_0422), SAK_1566.
3. (3R)-3-Hydroxybutanoyl-[acyl-carrier protein] => But-2-enoyl-[acyl-carrier protein]. (3R)-3-Hydroxybutanoyl-[acyl-carrier protein] <=> But-2-enoyl-[acyl-carrier protein] + H2O (R04428, EC 4.2.1.59). Catalysed by 3-hydroxyacyl-[acyl-carrier-protein] dehydratase: fabZ (SAK_0425), cylZ (SAK_0794).
4. But-2-enoyl-[acyl-carrier protein] => Butyryl-[acp]. Butyryl-[acp] + NAD+ <=> But-2-enoyl-[acyl-carrier protein] + NADH + H+ (R04429, EC 1.3.1.9). Catalysed by enoyl-[acyl-carrier protein] reductase II: fabK (SAK_0420).
5. Butyryl-[acp] + Malonyl-[acyl-carrier protein] => 3-Oxohexanoyl-[acp]. Butyryl-[acp] + Malonyl-[acyl-carrier protein] <=> 3-Oxohexanoyl-[acp] + CO2 + Acyl-carrier protein (R04952, EC 2.3.1.179). Catalysed by 3-oxoacyl-[acyl-carrier-protein] synthase II: fabF.
6. 3-Oxohexanoyl-[acp] => (3R)-3-Hydroxyhexanoyl-[acyl-carrier protein]. (3R)-3-Hydroxyhexanoyl-[acyl-carrier protein] + NADP+ <=> 3-Oxohexanoyl-[acp] + NADPH + H+ (R04953, EC 1.1.1.100). Catalysed by 3-oxoacyl-[acyl-carrier protein] reductase: fabG, SAK_1566.
7. (3R)-3-Hydroxyhexanoyl-[acyl-carrier protein] => trans-Hex-2-enoyl-[acp]. (3R)-3-Hydroxyhexanoyl-[acyl-carrier protein] <=> trans-Hex-2-enoyl-[acp] + H2O (R04954, EC 4.2.1.59). Catalysed by 3-hydroxyacyl-[acyl-carrier-protein] dehydratase: fabZ, cylZ.
8. trans-Hex-2-enoyl-[acp] => Hexanoyl-[acp]. Hexanoyl-[acp] + NAD+ <=> trans-Hex-2-enoyl-[acp] + NADH + H+ (R04955, EC 1.3.1.9). Catalysed by enoyl-[acyl-carrier protein] reductase II: fabK.
9. Hexanoyl-[acp] + Malonyl-[acyl-carrier protein] => 3-Oxooctanoyl-[acp]. Hexanoyl-[acp] + Malonyl-[acyl-carrier protein] <=> 3-Oxooctanoyl-[acp] + CO2 + Acyl-carrier protein (R04957, EC 2.3.1.179). Catalysed by 3-oxoacyl-[acyl-carrier-protein] synthase II: fabF.
10. 3-Oxooctanoyl-[acp] => (3R)-3-Hydroxyoctanoyl-[acyl-carrier protein]. (3R)-3-Hydroxyoctanoyl-[acyl-carrier protein] + NADP+ <=> 3-Oxooctanoyl-[acp] + NADPH + H+ (R04536, EC 1.1.1.100). Catalysed by 3-oxoacyl-[acyl-carrier protein] reductase: fabG, SAK_1566.
11. (3R)-3-Hydroxyoctanoyl-[acyl-carrier protein] => trans-Oct-2-enoyl-[acp]. (3R)-3-Hydroxyoctanoyl-[acyl-carrier protein] <=> trans-Oct-2-enoyl-[acp] + H2O (R04537, EC 4.2.1.59). Catalysed by 3-hydroxyacyl-[acyl-carrier-protein] dehydratase: fabZ, cylZ.
12. trans-Oct-2-enoyl-[acp] => Octanoyl-[acp]. Octanoyl-[acp] + NAD+ <=> trans-Oct-2-enoyl-[acp] + NADH + H+ (R04958, EC 1.3.1.9). Catalysed by enoyl-[acyl-carrier protein] reductase II: fabK.
13. Octanoyl-[acp] + Malonyl-[acyl-carrier protein] => 3-Oxodecanoyl-[acp]. Octanoyl-[acp] + Malonyl-[acyl-carrier protein] <=> 3-Oxodecanoyl-[acp] + CO2 + Acyl-carrier protein (R04960, EC 2.3.1.179). Catalysed by 3-oxoacyl-[acyl-carrier-protein] synthase II: fabF.
14. 3-Oxodecanoyl-[acp] => (3R)-3-Hydroxydecanoyl-[acyl-carrier protein]. (3R)-3-Hydroxydecanoyl-[acyl-carrier protein] + NADP+ <=> 3-Oxodecanoyl-[acp] + NADPH (R04534, EC 1.1.1.100). Catalysed by 3-oxoacyl-[acyl-carrier protein] reductase: fabG, SAK_1566.
15. (3R)-3-Hydroxydecanoyl-[acyl-carrier protein] => trans-Dec-2-enoyl-[acp]. (3R)-3-Hydroxydecanoyl-[acyl-carrier protein] <=> trans-Dec-2-enoyl-[acp] + H2O (R04535, EC 4.2.1.59). Catalysed by 3-hydroxyacyl-[acyl-carrier-protein] dehydratase: fabZ, cylZ.
16. trans-Dec-2-enoyl-[acp] => Decanoyl-[acp]. Decanoyl-[acp] + NAD+ <=> trans-Dec-2-enoyl-[acp] + NADH + H+ (R04961, EC 1.3.1.9). Catalysed by enoyl-[acyl-carrier protein] reductase II: fabK.
17. Decanoyl-[acp] + Malonyl-[acyl-carrier protein] => 3-Oxododecanoyl-[acp]. Decanoyl-[acp] + Malonyl-[acyl-carrier protein] <=> 3-Oxododecanoyl-[acp] + CO2 + Acyl-carrier protein (R04963, EC 2.3.1.179). Catalysed by 3-oxoacyl-[acyl-carrier-protein] synthase II: fabF.
18. 3-Oxododecanoyl-[acp] => (3R)-3-Hydroxydodecanoyl-[acyl-carrier protein]. (3R)-3-Hydroxydodecanoyl-[acyl-carrier protein] + NADP+ <=> 3-Oxododecanoyl-[acp] + NADPH + H+ (R04964, EC 1.1.1.100). Catalysed by 3-oxoacyl-[acyl-carrier protein] reductase: fabG, SAK_1566.
19. (3R)-3-Hydroxydodecanoyl-[acyl-carrier protein] => trans-Dodec-2-enoyl-[acp]. (3R)-3-Hydroxydodecanoyl-[acyl-carrier protein] <=> trans-Dodec-2-enoyl-[acp] + H2O (R04965, EC 4.2.1.59). Catalysed by 3-hydroxyacyl-[acyl-carrier-protein] dehydratase: fabZ, cylZ.
20. trans-Dodec-2-enoyl-[acp] => Dodecanoyl-[acyl-carrier protein]. Dodecanoyl-[acyl-carrier protein] + NAD+ <=> trans-Dodec-2-enoyl-[acp] + NADH + H+ (R04724, EC 1.3.1.9). Catalysed by enoyl-[acyl-carrier protein] reductase II: fabK.
21. Dodecanoyl-[acyl-carrier protein] + Malonyl-[acyl-carrier protein] => 3-Oxotetradecanoyl-[acp]. Dodecanoyl-[acyl-carrier protein] + Malonyl-[acyl-carrier protein] <=> 3-Oxotetradecanoyl-[acp] + CO2 + Acyl-carrier protein (R04726, EC 2.3.1.179). Catalysed by 3-oxoacyl-[acyl-carrier-protein] synthase II: fabF.
22. 3-Oxotetradecanoyl-[acp] => (3R)-3-Hydroxytetradecanoyl-[acyl-carrier protein]. (3R)-3-Hydroxytetradecanoyl-[acyl-carrier protein] + NADP+ <=> 3-Oxotetradecanoyl-[acp] + NADPH + H+ (R04566, EC 1.1.1.100). Catalysed by 3-oxoacyl-[acyl-carrier protein] reductase: fabG, SAK_1566.
23. (3R)-3-Hydroxytetradecanoyl-[acyl-carrier protein] => trans-Tetradec-2-enoyl-[acp]. (3R)-3-Hydroxytetradecanoyl-[acyl-carrier protein] <=> trans-Tetradec-2-enoyl-[acp] + H2O (R04568, EC 4.2.1.59). Catalysed by 3-hydroxyacyl-[acyl-carrier-protein] dehydratase: fabZ, cylZ.
24. trans-Tetradec-2-enoyl-[acp] => Tetradecanoyl-[acp]. Tetradecanoyl-[acp] + NAD+ <=> trans-Tetradec-2-enoyl-[acp] + NADH + H+ (R04966, EC 1.3.1.9). Catalysed by enoyl-[acyl-carrier protein] reductase II: fabK.
25. Tetradecanoyl-[acp] + Malonyl-[acyl-carrier protein] => 3-Oxohexadecanoyl-[acp]. Tetradecanoyl-[acp] + Malonyl-[acyl-carrier protein] <=> 3-Oxohexadecanoyl-[acp] + CO2 + Acyl-carrier protein (R04968, EC 2.3.1.179). Catalysed by 3-oxoacyl-[acyl-carrier-protein] synthase II: fabF.
26. 3-Oxohexadecanoyl-[acp] => (3R)-3-Hydroxypalmitoyl-[acyl-carrier protein]. (3R)-3-Hydroxypalmitoyl-[acyl-carrier protein] + NADP+ <=> 3-Oxohexadecanoyl-[acp] + NADPH + H+ (R04543, EC 1.1.1.100). Catalysed by 3-oxoacyl-[acyl-carrier protein] reductase: fabG, SAK_1566.
27. (3R)-3-Hydroxypalmitoyl-[acyl-carrier protein] => trans-Hexadec-2-enoyl-[acp]. (3R)-3-Hydroxypalmitoyl-[acyl-carrier protein] <=> trans-Hexadec-2-enoyl-[acp] + H2O (R04544, EC 4.2.1.59). Catalysed by 3-hydroxyacyl-[acyl-carrier-protein] dehydratase: fabZ, cylZ.
28. trans-Hexadec-2-enoyl-[acp] => Hexadecanoyl-[acp]. Hexadecanoyl-[acp] + NAD+ <=> trans-Hexadec-2-enoyl-[acp] + NADH + H+ (R04969, EC 1.3.1.9). Catalysed by enoyl-[acyl-carrier protein] reductase II: fabK.

## Reaction sequence 2 (genes listed for only part of it)
1. Acetyl-CoA => Malonyl-CoA. ATP + Acetyl-CoA + HCO3- <=> ADP + Orthophosphate + Malonyl-CoA (R00742, EC 6.4.1.2). Catalysed by acetyl-CoA carboxylase, biotin carboxylase subunit: accC (SAK_0426); acetyl-CoA carboxylase carboxyl transferase subunit alpha: accA (SAK_0428); acetyl-CoA carboxylase carboxyl transferase subunit beta: accD (SAK_0427); acetyl-CoA carboxylase biotin carboxyl carrier protein: accB (SAK_0424).
2. Malonyl-CoA => Malonyl-[acyl-carrier protein]. Malonyl-CoA + Acyl-carrier protein <=> CoA + Malonyl-[acyl-carrier protein] (R01626, EC 2.3.1.39). Catalysed by [acyl-carrier-protein] S-malonyltransferase: fabD (SAK_0421).
3. From the substrate of step 1: Acetyl-CoA => Acetyl-[acyl-carrier protein]. Reaction R01624. No gene is listed for this step.
4. Acetyl-[acyl-carrier protein] + Malonyl-[acyl-carrier protein] => Acetoacetyl-[acp]. Reaction R04355 (fabF), as in step 1 of reaction sequence 1.
* Alternative to steps 3-4: Acetyl-CoA + Malonyl-[acyl-carrier protein] => Acetoacetyl-[acp]. Acetyl-CoA + Malonyl-[acyl-carrier protein] <=> Acetoacetyl-[acp] + CoA + CO2 (R10707, EC 2.3.1.180). Catalysed by 3-oxoacyl-[acyl-carrier-protein] synthase III: fabH (SAK_0418).

## Further reactions
* 3-Oxohexanoyl-CoA <=> Butanoyl-CoA + Acetyl-CoA. Acetyl-CoA + Butanoyl-CoA <=> CoA + 3-Oxohexanoyl-CoA (R01177, EC 2.3.1.9). Catalysed by acetyl-CoA C-acetyltransferase: SAK_0568.
* Acetoacetyl-CoA <=> Acetyl-CoA. 2 Acetyl-CoA <=> CoA + Acetoacetyl-CoA (R00238, EC 2.3.1.9). Catalysed by acetyl-CoA C-acetyltransferase: SAK_0568.
* Hexadecanoyl-[acp] => 3-Oxostearoyl-[acp]. Hexadecanoyl-[acp] + Malonyl-[acyl-carrier protein] <=> 3-Oxostearoyl-[acp] + Acyl-carrier protein + CO2 (R07762, EC 2.3.1.179). Catalysed by 3-oxoacyl-[acyl-carrier-protein] synthase II: fabF.
* 3-Oxostearoyl-[acp] => (3R)-3-Hydroxyoctadecanoyl-[acyl-carrier protein]. 3-Oxostearoyl-[acp] + NADPH + H+ <=> (3R)-3-Hydroxyoctadecanoyl-[acyl-carrier protein] + NADP+ (R07763, EC 1.1.1.100). Catalysed by 3-oxoacyl-[acyl-carrier protein] reductase: fabG, SAK_1566.
* (3R)-3-Hydroxyoctadecanoyl-[acyl-carrier protein] => (2E)-Octadecenoyl-[acp]. (3R)-3-Hydroxyoctadecanoyl-[acyl-carrier protein] <=> (2E)-Octadecenoyl-[acp] + H2O (R07764, EC 2.3.1.-, 4.2.1.-). Catalysed by 3-hydroxyacyl-[acyl-carrier-protein] dehydratase: fabZ, cylZ.
* (2E)-Octadecenoyl-[acp] => Octadecanoyl-[acyl-carrier protein]. (2E)-Octadecenoyl-[acp] + NADH + H+ <=> Octadecanoyl-[acyl-carrier protein] + NAD+ (R07765, EC 1.3.1.9). Catalysed by enoyl-[acyl-carrier protein] reductase II: fabK.

Name of this pathway: Fatty acid metabolism - Streptococcus agalactiae A909 (serotype Ia)
KEGG pathway sak01212
Class: Pathway map

## Modules complete in this genome
* Fatty acid biosynthesis, initiation (M00082)
* Fatty acid biosynthesis, elongation (M00083)
